Taurine and hypotaurine metabolism in Salmonella enterica subsp enterica serovar Newport str SL254
Subsystem of AGORA2 Salmonella enterica subsp enterica serovar Newport str SL254, a genome-scale metabolic model of Salmonella enterica subsp enterica serovar Newport str SL254, version 2.01. It holds 3 reactions and 8 genes.

1. 3-Sulfoalanine Carboxy-Lyase, EC 4.1.1.15, 4.1.1.29
   L-cysteate(1-) + H+ -> CO2 + Taurine  (cytosol)
   Genes: WP_000978691.1 or WP_001278580.1

2. L-arginine:taurine amidinotransferase
   L-arginine + Taurine <-> Ornithine + Taurocyamine  (cytosol)
   Genes: MB33_RS18125 or WP_001072436.1 or WP_000130175.1 or MB33_RS01410 or MB33_RS06045

3. Hypotaurine:NAD+ Oxidoreductase
   H2O + Hypotaurine + NAD+ <-> H+ + NADH + Taurine  (cytosol)
   Genes: WP_000160773.1